AA4 (Toepfer-Lab/C7-maize-syncom): Histidine metabolism
Organism: an organism or community that the file does not name
17 reactions and 13 genes.
The model file names no subsystems; reactions are grouped by the subsystem or pathway that their identifiers have in BiGG, VMH, KEGG or MetaCyc, so a group may be only a fragment of its pathway.

- Allantoate + H2O ⇌ (-)-Ureidoglycolate + Urea in the cytosol. Allantoate amidinohydrolase  reversible (EC 3.5.3.4), no gene assigned.
- ATP + Alpha-D-Ribose 5-phosphate ⇌ AMP + H+ + 5-Phospho-alpha-D-ribose 1-diphosphate in the cytosol. Phosphoribosylpyrophosphate synthetase (EC 2.7.6.1), encoded by WP_003856663.1.
- ATP + 5-Phospho-alpha-D-ribose 1-diphosphate → Diphosphate + 1-(5-Phosphoribosyl)-ATP in the cytosol. ATP phosphoribosyltransferase (EC 2.4.2.17), encoded by WP_032623983.1.
- H2O + 1-(5-Phosphoribosyl)-ATP → H+ + Diphosphate + 1-(5-Phosphoribosyl)-AMP in the cytosol. Phosphoribosyl-ATP pyrophosphatase (EC 3.6.1.31), encoded by WP_014170795.1.
- H2O + 1-(5-Phosphoribosyl)-AMP → 1-(5-Phosphoribosyl)-5-[(5-phosphoribosylamino)methylideneamino]imidazole-4-carboxamide in the cytosol. Phosphoribosyl-AMP cyclohydrolase (EC 3.5.4.19), encoded by WP_014170795.1.
- 1-(5-Phosphoribosyl)-5-[(5-phosphoribosylamino)methylideneamino]imidazole-4-carboxamide ⇌ 5-[(5-phospho-1-deoxyribulos-1-ylamino)methylideneamino]-1-(5-phosphoribosyl)imidazole-4-carboxamide in the cytosol. 1-(5-phosphoribosyl)-5-[(5-phosphoribosylamino)methylideneamino)imidazole-4-carboxamide isomerase (EC 5.3.1.16), encoded by WP_014170793.1.
- L-Glutamine + 5-[(5-phospho-1-deoxyribulos-1-ylamino)methylideneamino]-1-(5-phosphoribosyl)imidazole-4-carboxamide → 5-Amino-1-(5-Phospho-D-ribosyl)imidazole-4-carboxamide + D-erythro-1-(Imidazol-4-yl)glycerol 3-phosphate + L-Glutamate + H+ in the cytosol. Imidazole-glycerol-3-phosphate synthase (EC 2.4.2.-, 4.1.3.-), encoded by WP_014170794.1 or (WP_014170794.1 and WP_047742838.1).
- D-erythro-1-(Imidazol-4-yl)glycerol 3-phosphate → H2O + 3-(Imidazol-4-yl)-2-oxopropyl phosphate in the cytosol. Imidazoleglycerol-phosphate dehydratase (EC 4.2.1.19), encoded by WP_025203709.1.
- L-Glutamate + 3-(Imidazol-4-yl)-2-oxopropyl phosphate → 2-Oxoglutarate + L-Histidinol phosphate in the cytosol. Histidinol-phosphate transaminase (EC 2.6.1.9), encoded by WP_032678504.1.
- H2O + L-Histidinol phosphate → L-Histidinol + Phosphate in the cytosol. Histidinol-phosphatase (EC 3.1.3.15), encoded by WP_025203709.1.
- H2O + L-Histidinol + 2 NAD+ → 3 H+ + L-Histidine + 2 NADH in the cytosol. Histidinol dehydrogenase (EC 1.1.1.23), encoded by WP_079232036.1.
- L-Histidine → Ammonium + Urocanate in the cytosol. Histidase r (EC 4.3.1.3), encoded by WP_032681395.1.
- H2O + Urocanate → 4-Imidazolone-5-propanoate in the cytosol. Urocanase (EC 4.2.1.49), encoded by WP_032677715.1.
- 4-Imidazolone-5-propanoate + H2O → N-Formimino-L-glutamate in the cytosol. 4 Imidazolone 5 propanoate propionase, encoded by WP_079231257.1.
- H2O + N-Formimino-L-glutamate → Formamide + L-Glutamate in the cytosol. N Formimino L glutamate formiminohydrolase, encoded by WP_079231256.1.
- 4-Imidazolone-5-propanoate + H2O → N-Formimidoyl-L-glutamate in the cytosol. Imidazolonepropionase (EC 3.5.2.7), encoded by WP_079231257.1.
- N-Formimidoyl-L-glutamate + H2O → Formamide + L-Glutamate in the cytosol. Formimidoylglutamase (EC 3.5.3.8), encoded by WP_079231256.1.

Genes: WP_079231257.1, WP_032623983.1, WP_079231256.1, WP_032681395.1, WP_079232036.1, WP_025203709.1, WP_032678504.1, WP_014170794.1, WP_047742838.1, WP_014170795.1, WP_014170793.1, WP_003856663.1, WP_032677715.1